Pathway: Biosynthesis of secondary metabolites - Qipengyuania spongiae (part 1 of 3)
KEGG pathway qsp01110
Organism: Qipengyuania spongiae (Prokaryotes > Bacteria > Alphaproteobacteria > Qipengyuania)
Genes are placed on KEGG's reference pathway by orthology. The organism may not use every step.
Class: Pathway map

Valine/isoleucine biosynthesis, pyruvate => valine / 2-oxobutanoate => isoleucine (module M00019, complete in this genome):
Step 1: Pyruvate <=> (S)-2-Acetolactate. (S)-2-Acetolactate + CO2 <=> 2 Pyruvate (R00226, EC 2.2.1.6). Catalysed by acetolactate synthase I/II/III large subunit: L1F33_04265, ilvG (L1F33_06765), L1F33_09980; acetolactate synthase II small subunit: L1F33_06770.
Step 2: (S)-2-Acetolactate <=> 3-Hydroxy-3-methyl-2-oxobutanoic acid (R05071, EC 1.1.1.86). Catalysed by ketol-acid reductoisomerase: ilvC (L1F33_06760).
Step 3: 3-Hydroxy-3-methyl-2-oxobutanoic acid <=> (R)-2,3-Dihydroxy-3-methylbutanoate. (R)-2,3-Dihydroxy-3-methylbutanoate + NADP+ <=> 3-Hydroxy-3-methyl-2-oxobutanoic acid + NADPH + H+ (R04440, EC 1.1.1.86). Catalysed by ketol-acid reductoisomerase: ilvC.
  Alternative to steps 2-3: (S)-2-Acetolactate => (R)-2,3-Dihydroxy-3-methylbutanoate. (R)-2,3-Dihydroxy-3-methylbutanoate + NADP+ <=> (S)-2-Acetolactate + NADPH + H+ (R04439, EC 1.1.1.86). Catalysed by ketol-acid reductoisomerase: ilvC.
Step 4: (R)-2,3-Dihydroxy-3-methylbutanoate <=> 3-Methyl-2-oxobutanoic acid. (R)-2,3-Dihydroxy-3-methylbutanoate <=> 3-Methyl-2-oxobutanoic acid + H2O (R04441, EC 4.2.1.9). Catalysed by dihydroxy-acid dehydratase: L1F33_06755.
Step 5: 3-Methyl-2-oxobutanoic acid <=> L-Valine. L-Valine + 2-Oxoglutarate <=> 3-Methyl-2-oxobutanoic acid + L-Glutamate (R01214, EC 2.6.1.42). Catalysed by branched-chain amino acid aminotransferase: L1F33_13110.
Step 6: New starting compound: 2-Oxobutanoate <=> (S)-2-Aceto-2-hydroxybutanoate. Pyruvate + 2-Oxobutanoate <=> (S)-2-Aceto-2-hydroxybutanoate + CO2 (R08648, EC 2.2.1.6). Catalysed by acetolactate synthase I/II/III large subunit: L1F33_04265, ilvG, L1F33_09980; acetolactate synthase II small subunit: L1F33_06770.
Step 7: (S)-2-Aceto-2-hydroxybutanoate <=> (R)-3-Hydroxy-3-methyl-2-oxopentanoate (R05069, EC 1.1.1.86). Catalysed by ketol-acid reductoisomerase: ilvC.
Step 8: (R)-3-Hydroxy-3-methyl-2-oxopentanoate <=> (R)-2,3-Dihydroxy-3-methylpentanoate. (R)-2,3-Dihydroxy-3-methylpentanoate + NADP+ <=> (R)-3-Hydroxy-3-methyl-2-oxopentanoate + NADPH + H+ (R05068, EC 1.1.1.86). Catalysed by ketol-acid reductoisomerase: ilvC.
Step 9: (R)-2,3-Dihydroxy-3-methylpentanoate <=> (S)-3-Methyl-2-oxopentanoic acid. (R)-2,3-Dihydroxy-3-methylpentanoate <=> (S)-3-Methyl-2-oxopentanoic acid + H2O (R05070, EC 4.2.1.9). Catalysed by dihydroxy-acid dehydratase: L1F33_06755.
Step 10: (S)-3-Methyl-2-oxopentanoic acid <=> L-Isoleucine. L-Isoleucine + 2-Oxoglutarate <=> (S)-3-Methyl-2-oxopentanoic acid + L-Glutamate (R02199, EC 2.6.1.42). Catalysed by branched-chain amino acid aminotransferase: L1F33_13110.

Histidine biosynthesis, PRPP => histidine (module M00026, complete in this genome):
Step 1: 5-Phospho-alpha-D-ribose 1-diphosphate <=> 1-(5-Phospho-D-ribosyl)-ATP. 1-(5-Phospho-D-ribosyl)-ATP + Diphosphate <=> ATP + 5-Phospho-alpha-D-ribose 1-diphosphate (R01071, EC 2.4.2.17). Catalysed by ATP phosphoribosyltransferase: hisG (L1F33_09200); ATP phosphoribosyltransferase regulatory subunit: L1F33_06100.
Step 2: 1-(5-Phospho-D-ribosyl)-ATP <=> Phosphoribosyl-AMP. 1-(5-Phospho-D-ribosyl)-ATP + H2O <=> Phosphoribosyl-AMP + Diphosphate (R04035, EC 3.6.1.31). Catalysed by phosphoribosyl-ATP pyrophosphohydrolase: L1F33_06650.
Step 3: Phosphoribosyl-AMP <=> 5-(5-Phospho-D-ribosylaminoformimino)-1-(5-phosphoribosyl)-imidazole-4-carboxamide. Phosphoribosyl-AMP + H2O <=> 5-(5-Phospho-D-ribosylaminoformimino)-1-(5-phosphoribosyl)-imidazole-4-carboxamide (R04037, EC 3.5.4.19). Catalysed by phosphoribosyl-AMP cyclohydrolase: hisI (L1F33_11330).
Step 4: 5-(5-Phospho-D-ribosylaminoformimino)-1-(5-phosphoribosyl)-imidazole-4-carboxamide <=> N-(5'-Phospho-D-1'-ribulosylformimino)-5-amino-1-(5''-phospho-D-ribosyl)-4-imidazolecarboxamide (R04640, EC 5.3.1.16). Catalysed by phosphoribosylformimino-5-aminoimidazole carboxamide ribotide isomerase: hisA (L1F33_06640).
Step 5: N-(5'-Phospho-D-1'-ribulosylformimino)-5-amino-1-(5''-phospho-D-ribosyl)-4-imidazolecarboxamide <=> D-erythro-1-(Imidazol-4-yl)glycerol 3-phosphate. N-(5'-Phospho-D-1'-ribulosylformimino)-5-amino-1-(5''-phospho-D-ribosyl)-4-imidazolecarboxamide + L-Glutamine <=> D-erythro-1-(Imidazol-4-yl)glycerol 3-phosphate + 1-(5'-Phosphoribosyl)-5-amino-4-imidazolecarboxamide + L-Glutamate (R04558, EC 4.3.2.10). Catalysed by imidazole glycerol-phosphate synthase subunit HisF: hisF (L1F33_06645); imidazole glycerol-phosphate synthase subunit HisH: hisH (L1F33_06635).
Step 6: D-erythro-1-(Imidazol-4-yl)glycerol 3-phosphate <=> 3-(Imidazol-4-yl)-2-oxopropyl phosphate. D-erythro-1-(Imidazol-4-yl)glycerol 3-phosphate <=> 3-(Imidazol-4-yl)-2-oxopropyl phosphate + H2O (R03457, EC 4.2.1.19). Catalysed by imidazoleglycerol-phosphate dehydratase: hisB (L1F33_06630).
Step 7: 3-(Imidazol-4-yl)-2-oxopropyl phosphate <=> L-Histidinol phosphate. L-Histidinol phosphate + 2-Oxoglutarate <=> 3-(Imidazol-4-yl)-2-oxopropyl phosphate + L-Glutamate (R03243, EC 2.6.1.9). Catalysed by histidinol-phosphate aminotransferase: hisC (L1F33_01095).
Step 8: L-Histidinol phosphate <=> L-Histidinol. L-Histidinol phosphate + H2O <=> L-Histidinol + Orthophosphate (R03013, EC 3.1.3.15). Catalysed by histidinol-phosphatase: L1F33_03875.
Step 9: L-Histidinol <=> L-Histidinal. L-Histidinol + NAD+ <=> L-Histidinal + NADH + H+ (R03012, EC 1.1.1.23). Catalysed by histidinol dehydrogenase: hisD (L1F33_09195).
Step 10: L-Histidinal <=> L-Histidine. L-Histidinal + H2O + NAD+ <=> L-Histidine + NADH + H+ (R01163, EC 1.1.1.23). Catalysed by histidinol dehydrogenase: hisD.

Shikimate pathway, phosphoenolpyruvate + erythrose-4P => chorismate (module M00022, complete in this genome):
Step 1: Phosphoenolpyruvate + D-Erythrose 4-phosphate <=> 2-Dehydro-3-deoxy-D-arabino-heptonate 7-phosphate. Phosphoenolpyruvate + D-Erythrose 4-phosphate + H2O <=> 2-Dehydro-3-deoxy-D-arabino-heptonate 7-phosphate + Orthophosphate (R01826, EC 2.5.1.54). Catalysed by 3-deoxy-7-phosphoheptulonate synthase: L1F33_07540.
Step 2: 2-Dehydro-3-deoxy-D-arabino-heptonate 7-phosphate <=> 3-Dehydroquinate. 2-Dehydro-3-deoxy-D-arabino-heptonate 7-phosphate <=> 3-Dehydroquinate + Orthophosphate (R03083, EC 4.2.3.4). Catalysed by 3-dehydroquinate synthase: aroB (L1F33_13045).
Step 3: 3-Dehydroquinate <=> 3-Dehydroshikimate. 3-Dehydroquinate <=> 3-Dehydroshikimate + H2O (R03084, EC 4.2.1.10). Catalysed by 3-dehydroquinate dehydratase II: L1F33_09650.
Step 4: 3-Dehydroshikimate <=> Shikimate. Shikimate + NADP+ <=> 3-Dehydroshikimate + NADPH + H+ (R02413, EC 1.1.1.25). Catalysed by shikimate dehydrogenase: L1F33_03260.
Step 5: Shikimate <=> Shikimate 3-phosphate. ATP + Shikimate <=> ADP + Shikimate 3-phosphate (R02412, EC 2.7.1.71). Catalysed by shikimate kinase: L1F33_13040.
Step 6: Shikimate 3-phosphate <=> 5-O-(1-Carboxyvinyl)-3-phosphoshikimate. Phosphoenolpyruvate + Shikimate 3-phosphate <=> Orthophosphate + 5-O-(1-Carboxyvinyl)-3-phosphoshikimate (R03460, EC 2.5.1.19). Catalysed by 3-phosphoshikimate 1-carboxyvinyltransferase: aroA (L1F33_10470).
Step 7: 5-O-(1-Carboxyvinyl)-3-phosphoshikimate <=> Chorismate. 5-O-(1-Carboxyvinyl)-3-phosphoshikimate <=> Chorismate + Orthophosphate (R01714, EC 4.2.3.5). Catalysed by chorismate synthase: aroC (L1F33_14245).

Tryptophan biosynthesis, chorismate => tryptophan (module M00023, complete in this genome):
Step 1: Chorismate <=> Anthranilate. Chorismate + Ammonia <=> Anthranilate + Pyruvate + H2O (R00985, EC 4.1.3.27). Catalysed by anthranilate synthase component I: trpE (L1F33_11870); anthranilate synthase component II: L1F33_11885. Alternatively: Chorismate + L-Glutamine <=> Anthranilate + Pyruvate + L-Glutamate (R00986, EC 4.1.3.27). Catalysed by anthranilate synthase component I: trpE; anthranilate synthase component II: L1F33_11885.
Step 2: Anthranilate <=> N-(5-Phospho-D-ribosyl)anthranilate. N-(5-Phospho-D-ribosyl)anthranilate + Diphosphate <=> Anthranilate + 5-Phospho-alpha-D-ribose 1-diphosphate (R01073, EC 2.4.2.18). Catalysed by anthranilate phosphoribosyltransferase: trpD (L1F33_11890).
Step 3: N-(5-Phospho-D-ribosyl)anthranilate <=> 1-(2-Carboxyphenylamino)-1-deoxy-D-ribulose 5-phosphate (R03509, EC 5.3.1.24). Catalysed by phosphoribosylanthranilate isomerase: L1F33_10375.
Step 4: 1-(2-Carboxyphenylamino)-1-deoxy-D-ribulose 5-phosphate <=> Indoleglycerol phosphate. 1-(2-Carboxyphenylamino)-1-deoxy-D-ribulose 5-phosphate <=> Indoleglycerol phosphate + CO2 + H2O (R03508, EC 4.1.1.48). Catalysed by indole-3-glycerol phosphate synthase: trpC (L1F33_11895).
Step 5: Indoleglycerol phosphate <=> L-Tryptophan. L-Serine + Indoleglycerol phosphate <=> L-Tryptophan + D-Glyceraldehyde 3-phosphate + H2O (R02722, EC 4.2.1.20). Catalysed by tryptophan synthase alpha chain: trpA (L1F33_10365); tryptophan synthase beta chain: trpB (L1F33_10370).

Glyoxylate cycle (module M00012, complete in this genome):
Step 1: Acetyl-CoA + Oxaloacetate <=> Citrate. Citrate + CoA <=> Acetyl-CoA + H2O + Oxaloacetate (R00351, EC 2.3.3.1). Catalysed by citrate synthase: L1F33_11925.
Step 2: Citrate <=> cis-Aconitate. Citrate <=> cis-Aconitate + H2O (R01325, EC 4.2.1.3). Catalysed by aconitate hydratase A / 2-methylisocitrate dehydratase: acnA (L1F33_14215).
Step 3: cis-Aconitate <=> Isocitrate. Isocitrate <=> cis-Aconitate + H2O (R01900, EC 4.2.1.3). Catalysed by aconitate hydratase A / 2-methylisocitrate dehydratase: acnA.
Step 4: Isocitrate <=> Glyoxylate. Isocitrate <=> Succinate + Glyoxylate (R00479, EC 4.1.3.1). Catalysed by isocitrate/methylisocitrate lyase: L1F33_10795.
Step 5: Acetyl-CoA + Glyoxylate <=> (S)-Malate. (S)-Malate + CoA <=> Acetyl-CoA + H2O + Glyoxylate (R00472, EC 2.3.3.9). Catalysed by malate synthase: L1F33_07115.
Step 6: (S)-Malate <=> Oxaloacetate. (S)-Malate + NAD+ <=> Oxaloacetate + NADH + H+ (R00342, EC 1.1.1.37). Catalysed by malate dehydrogenase: mdh (L1F33_10080).

Threonine biosynthesis, aspartate => homoserine => threonine (module M00018, complete in this genome):
Step 1: L-Aspartate <=> 4-Phospho-L-aspartate. ATP + L-Aspartate <=> ADP + 4-Phospho-L-aspartate (R00480, EC 2.7.2.4). Catalysed by aspartate kinase: L1F33_01655.
Step 2: 4-Phospho-L-aspartate <=> L-Aspartate 4-semialdehyde. L-Aspartate 4-semialdehyde + Orthophosphate + NADP+ <=> 4-Phospho-L-aspartate + NADPH + H+ (R02291, EC 1.2.1.11). Catalysed by aspartate-semialdehyde dehydrogenase: L1F33_10525.
Step 3: L-Aspartate 4-semialdehyde <=> L-Homoserine. L-Homoserine + NAD+ <=> L-Aspartate 4-semialdehyde + NADH + H+ (R01773, EC 1.1.1.3). Catalysed by homoserine dehydrogenase: L1F33_03855. Alternatively: L-Homoserine + NADP+ <=> L-Aspartate 4-semialdehyde + NADPH + H+ (R01775, EC 1.1.1.3). Catalysed by homoserine dehydrogenase: L1F33_03855.
Step 4: L-Homoserine <=> O-Phospho-L-homoserine. ATP + L-Homoserine <=> ADP + O-Phospho-L-homoserine (R01771, EC 2.7.1.39). Catalysed by homoserine kinase type II: thrB (L1F33_05710).
Step 5: O-Phospho-L-homoserine <=> L-Threonine. O-Phospho-L-homoserine + H2O <=> L-Threonine + Orthophosphate (R01466, EC 4.2.3.1). Catalysed by threonine synthase: thrC (L1F33_09375).

Lycopene biosynthesis, geranylgeranyl-PP => lycopene (module M00097, complete in this genome):
Step 1: Geranylgeranyl diphosphate <=> Prephytoene diphosphate. 2 Geranylgeranyl diphosphate <=> Diphosphate + Prephytoene diphosphate (R02065, EC 2.5.1.32). Catalysed by 15-cis-phytoene synthase: L1F33_05210.
Step 2: Prephytoene diphosphate <=> 15-cis-Phytoene. Prephytoene diphosphate <=> Diphosphate + 15-cis-Phytoene (R04218, EC 2.5.1.32). Catalysed by 15-cis-phytoene synthase: L1F33_05210.
Step 3: 15-cis-Phytoene <=> 15,9'-dicis-Phytofluene. Reaction R09653. No gene is listed for this step.
Step 4: 15,9'-dicis-Phytofluene <=> 9,15,9'-tricis-zeta-Carotene. Reaction R09654. No gene is listed for this step.
Step 5: 9,15,9'-tricis-zeta-Carotene <=> 9,9'-dicis-zeta-Carotene. Reaction R09655. No gene is listed for this step.
Step 6: 9,9'-dicis-zeta-Carotene <=> 7,9,9'-tricis-Neurosporene. Reaction R09656. No gene is listed for this step.
Step 7: 7,9,9'-tricis-Neurosporene <=> 7,9,7',9'-tetracis-Lycopene. Reaction R09658. No gene is listed for this step.
Step 8: 7,9,7',9'-tetracis-Lycopene <=> Lycopene. Reaction R07512. No gene is listed for this step.
Step 9: From the product of step 2: 15-cis-Phytoene <=> all-trans-Phytofluene. 15-cis-Phytoene + Acceptor <=> all-trans-Phytofluene + Reduced acceptor (R09692, EC 1.3.99.28, 1.3.99.29, 1.3.99.31). Catalysed by phytoene desaturase: L1F33_05220.
Step 10: all-trans-Phytofluene <=> all-trans-zeta-Carotene. all-trans-Phytofluene + Acceptor <=> all-trans-zeta-Carotene + Reduced acceptor (R04787, EC 1.3.99.28, 1.3.99.29, 1.3.99.31). Catalysed by phytoene desaturase: L1F33_05220.
Step 11: all-trans-zeta-Carotene <=> all-trans-Neurosporene. all-trans-zeta-Carotene + Reduced acceptor + Oxygen <=> all-trans-Neurosporene + 2 H2O + Acceptor (R04798, EC 1.3.99.26, 1.3.99.28, 1.3.99.31). Catalysed by phytoene desaturase: L1F33_05220.
Step 12: all-trans-Neurosporene <=> Lycopene. all-trans-Neurosporene + Reduced acceptor + Oxygen <=> Lycopene + Acceptor + 2 H2O (R04800, EC 1.3.99.26, 1.3.99.31). Catalysed by phytoene desaturase: L1F33_05220.

Leucine biosynthesis, 2-oxoisovalerate => 2-oxoisocaproate (module M00432, complete in this genome):
Step 1: 3-Methyl-2-oxobutanoic acid + Acetyl-CoA <=> alpha-Isopropylmalate. alpha-Isopropylmalate + CoA <=> Acetyl-CoA + 3-Methyl-2-oxobutanoic acid + H2O (R01213, EC 2.3.3.13). Catalysed by 2-isopropylmalate synthase: L1F33_06775.
Step 2: alpha-Isopropylmalate <=> (2R,3S)-3-Isopropylmalate. alpha-Isopropylmalate <=> 2-Isopropylmaleate + H2O (R03968, EC 4.2.1.33). Catalysed by 3-isopropylmalate/(R)-2-methylmalate dehydratase large subunit: leuC (L1F33_06780); 3-isopropylmalate/(R)-2-methylmalate dehydratase small subunit: leuD (L1F33_06785). Then: (2R,3S)-3-Isopropylmalate <=> 2-Isopropylmaleate + H2O (R04001, EC 4.2.1.33). Catalysed by 3-isopropylmalate/(R)-2-methylmalate dehydratase large subunit: leuC; 3-isopropylmalate/(R)-2-methylmalate dehydratase small subunit: leuD.
Step 3: (2R,3S)-3-Isopropylmalate => 4-Methyl-2-oxopentanoate. (2R,3S)-3-Isopropylmalate + NAD+ <=> (2S)-2-Isopropyl-3-oxosuccinate + NADH + H+ (R04426, EC 1.1.1.85). Catalysed by 3-isopropylmalate dehydrogenase: leuB (L1F33_06790). Then: 4-Methyl-2-oxopentanoate + CO2 <=> (2S)-2-Isopropyl-3-oxosuccinate (R01652). Non-enzymatic.

dTDP-L-Rha biosynthesis, Glc-1P => dTDP-L-Rha (module M00793, complete in this genome):
Step 1: D-Glucose 1-phosphate <=> dTDP-glucose. dTTP + D-Glucose 1-phosphate <=> Diphosphate + dTDP-glucose (R02328, EC 2.7.7.24). Catalysed by glucose-1-phosphate thymidylyltransferase: rfbA (L1F33_14370).
Step 2: dTDP-glucose <=> dTDP-4-oxo-6-deoxy-D-glucose. dTDP-glucose <=> dTDP-4-oxo-6-deoxy-D-glucose + H2O (R06513, EC 4.2.1.46). Catalysed by dTDP-glucose 4,6-dehydratase: rfbB (L1F33_14380).
Step 3: dTDP-4-oxo-6-deoxy-D-glucose <=> dTDP-4-dehydro-beta-L-rhamnose (R06514, EC 5.1.3.13). Catalysed by dTDP-4-dehydrorhamnose 3,5-epimerase: rfbC (L1F33_14385), rfbC (L1F33_14465).
Step 4: dTDP-4-dehydro-beta-L-rhamnose <=> dTDP-L-rhamnose. dTDP-L-rhamnose + NADP+ <=> dTDP-4-dehydro-beta-L-rhamnose + NADPH + H+ (R02777, EC 1.1.1.133). Catalysed by dTDP-4-dehydrorhamnose reductase: rfbD (L1F33_14375).

Zeaxanthin biosynthesis, lycopene => beta-carotene => zeaxanthin (module M01045, complete in this genome):
Step 1: Lycopene <=> gamma-Carotene (R05341, EC 5.5.1.19). Catalysed by lycopene beta-cyclase: crtY (L1F33_05225).
Step 2: gamma-Carotene <=> beta-Carotene (R03824, EC 5.5.1.19). Catalysed by lycopene beta-cyclase: crtY.
Step 3: beta-Carotene <=> beta-Cryptoxanthin. beta-Carotene + 2 Reduced ferredoxin + H+ + Oxygen <=> beta-Cryptoxanthin + 2 Oxidized ferredoxin + H2O (R07558, EC 1.14.15.24). Catalysed by beta-carotene 3-hydroxylase: L1F33_13505.
Step 4: beta-Cryptoxanthin <=> Zeaxanthin. beta-Cryptoxanthin + 2 Reduced ferredoxin + H+ + Oxygen <=> Zeaxanthin + 2 Oxidized ferredoxin + H2O (R07559, EC 1.14.15.24). Catalysed by beta-carotene 3-hydroxylase: L1F33_13505.

Phenylalanine biosynthesis, chorismate => phenylpyruvate => phenylalanine (module M00024, complete in this genome):
Step 1: Chorismate <=> Prephenate (R01715, EC 5.4.99.5). Catalysed by chorismate mutase: L1F33_09735.
Step 2: Prephenate <=> Phenylpyruvate. Prephenate <=> Phenylpyruvate + H2O + CO2 (R01373, EC 4.2.1.51). Catalysed by prephenate dehydratase: L1F33_14155.
Step 3: Phenylpyruvate <=> L-Phenylalanine. L-Phenylalanine + 2-Oxoglutarate <=> Phenylpyruvate + L-Glutamate (R00694, EC 2.6.1.57, 2.6.1.9). Catalysed by histidinol-phosphate aminotransferase: hisC; aromatic-amino-acid transaminase: L1F33_00485.

Cysteine biosynthesis, serine => cysteine (module M00021, complete in this genome):
Step 1: L-Serine <=> O-Acetyl-L-serine. L-Serine + Acetyl-CoA <=> O-Acetyl-L-serine + CoA (R00586, EC 2.3.1.30). Catalysed by serine O-acetyltransferase: L1F33_07195.
Step 2: O-Acetyl-L-serine + Hydrogen sulfide <=> L-Cysteine. O-Acetyl-L-serine + Hydrogen sulfide <=> L-Cysteine + Acetate (R00897, EC 2.5.1.47). Catalysed by cysteine synthase: L1F33_05900, cysK (L1F33_11350).

Riboflavin biosynthesis, plants and bacteria, GTP => riboflavin/FMN/FAD (module M00125, partly present):
Step 1: GTP <=> 2,5-Diamino-6-(5-phospho-D-ribosylamino)pyrimidin-4(3H)-one. GTP + 4 H2O <=> Formate + 2,5-Diamino-6-(5-phospho-D-ribosylamino)pyrimidin-4(3H)-one + 2 Orthophosphate (R00425, EC 3.5.4.25). Catalysed by GTP cyclohydrolase II: ribA (L1F33_02135); 3,4-dihydroxy 2-butanone 4-phosphate synthase / GTP cyclohydrolase II: ribB (L1F33_11170).
Step 2: 2,5-Diamino-6-(5-phospho-D-ribosylamino)pyrimidin-4(3H)-one <=> 5-Amino-6-(5'-phosphoribosylamino)uracil. 2,5-Diamino-6-(5-phospho-D-ribosylamino)pyrimidin-4(3H)-one + H2O <=> 5-Amino-6-(5'-phosphoribosylamino)uracil + Ammonia (R03459, EC 3.5.4.26). Catalysed by diaminohydroxyphosphoribosylaminopyrimidine deaminase / 5-amino-6-(5-phosphoribosylamino)uracil reductase: ribD (L1F33_00465).
Step 3: 5-Amino-6-(5'-phosphoribosylamino)uracil <=> 5-Amino-6-(5'-phospho-D-ribitylamino)uracil. 5-Amino-6-(5'-phospho-D-ribitylamino)uracil + NADP+ <=> 5-Amino-6-(5'-phosphoribosylamino)uracil + NADPH + H+ (R03458, EC 1.1.1.193). Catalysed by diaminohydroxyphosphoribosylaminopyrimidine deaminase / 5-amino-6-(5-phosphoribosylamino)uracil reductase: ribD.
Step 4: 5-Amino-6-(5'-phospho-D-ribitylamino)uracil <=> 5-Amino-6-(1-D-ribitylamino)uracil. Reaction R07280. No gene is listed for this step.
Step 5: New starting compound: D-Ribulose 5-phosphate <=> L-3,4-Dihydroxybutan-2-one 4-phosphate. D-Ribulose 5-phosphate <=> L-3,4-Dihydroxybutan-2-one 4-phosphate + Formate (R07281, EC 4.1.99.12). Catalysed by 3,4-dihydroxy 2-butanone 4-phosphate synthase / GTP cyclohydrolase II: ribB.
Step 6: 5-Amino-6-(1-D-ribitylamino)uracil + L-3,4-Dihydroxybutan-2-one 4-phosphate <=> 6,7-Dimethyl-8-(D-ribityl)lumazine. 5-Amino-6-(1-D-ribitylamino)uracil + L-3,4-Dihydroxybutan-2-one 4-phosphate <=> 6,7-Dimethyl-8-(D-ribityl)lumazine + 2 H2O + Orthophosphate (R04457, EC 2.5.1.78). Catalysed by 6,7-dimethyl-8-ribityllumazine synthase: ribH (L1F33_11165).
Step 7: 6,7-Dimethyl-8-(D-ribityl)lumazine <=> Riboflavin. 2 6,7-Dimethyl-8-(D-ribityl)lumazine <=> Riboflavin + 5-Amino-6-(1-D-ribitylamino)uracil (R00066, EC 2.5.1.9). Catalysed by riboflavin synthase: L1F33_00470.
Step 8: Riboflavin <=> FMN. ATP + Riboflavin <=> ADP + FMN (R00549, EC 2.7.1.26). Catalysed by riboflavin kinase / FMN adenylyltransferase: L1F33_03680.
Step 9: FMN <=> FAD. ATP + FMN <=> Diphosphate + FAD (R00161, EC 2.7.7.2). Catalysed by riboflavin kinase / FMN adenylyltransferase: L1F33_03680.

C5 isoprenoid biosynthesis, non-mevalonate pathway (module M00096, partly present):
Step 1: D-Glyceraldehyde 3-phosphate + Pyruvate <=> 1-Deoxy-D-xylulose 5-phosphate. Pyruvate + D-Glyceraldehyde 3-phosphate <=> 1-Deoxy-D-xylulose 5-phosphate + CO2 (R05636, EC 2.2.1.7). Catalysed by 1-deoxy-D-xylulose-5-phosphate synthase: dxs (L1F33_02495).
Step 2: 1-Deoxy-D-xylulose 5-phosphate <=> 2-C-Methyl-D-erythritol 4-phosphate. 2-C-Methyl-D-erythritol 4-phosphate + NADP+ <=> 1-Deoxy-D-xylulose 5-phosphate + NADPH + H+ (R05688, EC 1.1.1.267). Catalysed by 1-deoxy-D-xylulose-5-phosphate reductoisomerase: dxr (L1F33_09850).
Step 3: 2-C-Methyl-D-erythritol 4-phosphate <=> 4-(Cytidine 5'-diphospho)-2-C-methyl-D-erythritol. 2-C-Methyl-D-erythritol 4-phosphate + CTP <=> 4-(Cytidine 5'-diphospho)-2-C-methyl-D-erythritol + Diphosphate (R05633, EC 2.7.7.60). Catalysed by 2-C-methyl-D-erythritol 4-phosphate cytidylyltransferase / 2-C-methyl-D-erythritol 2,4-cyclodiphosphate synthase: L1F33_11675.
Step 4: 4-(Cytidine 5'-diphospho)-2-C-methyl-D-erythritol <=> 2-Phospho-4-(cytidine 5'-diphospho)-2-C-methyl-D-erythritol. 4-(Cytidine 5'-diphospho)-2-C-methyl-D-erythritol + ATP <=> 2-Phospho-4-(cytidine 5'-diphospho)-2-C-methyl-D-erythritol + ADP (R05634, EC 2.7.1.148). Catalysed by 4-diphosphocytidyl-2-C-methyl-D-erythritol kinase: L1F33_12275.
Step 5: 2-Phospho-4-(cytidine 5'-diphospho)-2-C-methyl-D-erythritol <=> 2-C-Methyl-D-erythritol 2,4-cyclodiphosphate. 2-Phospho-4-(cytidine 5'-diphospho)-2-C-methyl-D-erythritol <=> 2-C-Methyl-D-erythritol 2,4-cyclodiphosphate + CMP (R05637, EC 4.6.1.12). Catalysed by 2-C-methyl-D-erythritol 4-phosphate cytidylyltransferase / 2-C-methyl-D-erythritol 2,4-cyclodiphosphate synthase: L1F33_11675.
Step 6: 2-C-Methyl-D-erythritol 2,4-cyclodiphosphate <=> 1-Hydroxy-2-methyl-2-butenyl 4-diphosphate. 2-C-Methyl-D-erythritol 2,4-cyclodiphosphate + 2 Reduced ferredoxin <=> 1-Hydroxy-2-methyl-2-butenyl 4-diphosphate + H2O + 2 Oxidized ferredoxin (R08689, EC 1.17.7.1). Catalysed by (E)-4-hydroxy-3-methylbut-2-enyl-diphosphate synthase: ispG (L1F33_14185). Alternatively: 1-Hydroxy-2-methyl-2-butenyl 4-diphosphate + H2O + Oxidized flavodoxin <=> 2-C-Methyl-D-erythritol 2,4-cyclodiphosphate + Reduced flavodoxin (R10859, EC 1.17.7.3). Catalysed by (E)-4-hydroxy-3-methylbut-2-enyl-diphosphate synthase: ispG.
Step 7: 1-Hydroxy-2-methyl-2-butenyl 4-diphosphate <=> Isopentenyl diphosphate. 1-Hydroxy-2-methyl-2-butenyl 4-diphosphate + 2 Reduced ferredoxin + 2 H+ <=> Isopentenyl diphosphate + 2 Oxidized ferredoxin + H2O (R05884, EC 1.17.7.4). Catalysed by 4-hydroxy-3-methylbut-2-en-1-yl diphosphate reductase: ispH (L1F33_05715).
Step 8: Isopentenyl diphosphate <=> Dimethylallyl diphosphate. Reaction R01123. No gene is listed for this step.

Lysine biosynthesis, DAP aminotransferase pathway, aspartate => lysine (module M00527, partly present):
Step 1: L-Aspartate <=> 4-Phospho-L-aspartate. Reaction R00480 (L1F33_01655), as in step 1 of module M00018.
Step 2: 4-Phospho-L-aspartate <=> L-Aspartate 4-semialdehyde. Reaction R02291 (L1F33_10525), as in step 2 of module M00018.
Step 3: L-Aspartate 4-semialdehyde <=> (2S,4S)-4-Hydroxy-2,3,4,5-tetrahydrodipicolinate. L-Aspartate 4-semialdehyde + Pyruvate <=> (2S,4S)-4-Hydroxy-2,3,4,5-tetrahydrodipicolinate + H2O (R10147, EC 4.3.3.7). Catalysed by 4-hydroxy-tetrahydrodipicolinate synthase: dapA (L1F33_10220).
Step 4: (2S,4S)-4-Hydroxy-2,3,4,5-tetrahydrodipicolinate <=> 2,3,4,5-Tetrahydrodipicolinate. 2,3,4,5-Tetrahydrodipicolinate + NAD+ + H2O <=> (2S,4S)-4-Hydroxy-2,3,4,5-tetrahydrodipicolinate + NADH + H+ (R04198, EC 1.17.1.8). Catalysed by 4-hydroxy-tetrahydrodipicolinate reductase: dapB (L1F33_00020). Alternatively: 2,3,4,5-Tetrahydrodipicolinate + NADP+ + H2O <=> (2S,4S)-4-Hydroxy-2,3,4,5-tetrahydrodipicolinate + NADPH + H+ (R04199, EC 1.17.1.8). Catalysed by 4-hydroxy-tetrahydrodipicolinate reductase: dapB.
Step 5: 2,3,4,5-Tetrahydrodipicolinate <=> LL-2,6-Diaminoheptanedioate. Reaction R07613. No gene is listed for this step.
Step 6: LL-2,6-Diaminoheptanedioate <=> meso-2,6-Diaminoheptanedioate (R02735, EC 5.1.1.7). Catalysed by diaminopimelate epimerase: dapF (L1F33_09960).
Step 7: meso-2,6-Diaminoheptanedioate <=> L-Lysine. meso-2,6-Diaminoheptanedioate <=> L-Lysine + CO2 (R00451, EC 4.1.1.20). Catalysed by diaminopimelate decarboxylase: lysA (L1F33_06125), L1F33_12225.

Heme biosynthesis, plants and bacteria, glutamate => heme (module M00121, partly present):
Step 1: L-Glutamate <=> L-Glutamyl-tRNA(Glu). tRNA(Glu) + L-Glutamate + ATP <=> L-Glutamyl-tRNA(Glu) + Diphosphate + AMP (R05578, EC 6.1.1.17). Catalysed by glutamyl-tRNA synthetase: gltX (L1F33_01720), gltX (L1F33_11920).
Step 2: L-Glutamyl-tRNA(Glu) <=> (S)-4-Amino-5-oxopentanoate. Reaction R04109. No gene is listed for this step.
Step 3: (S)-4-Amino-5-oxopentanoate <=> 5-Aminolevulinate. Reaction R02272. No gene is listed for this step.
Step 4: 5-Aminolevulinate <=> Porphobilinogen. 2 5-Aminolevulinate <=> Porphobilinogen + 2 H2O (R00036, EC 4.2.1.24). Catalysed by porphobilinogen synthase: hemB (L1F33_03120).
